Pathway: Teichoic acid biosynthesis - Streptomyces sp. Mg1
KEGG pathway strm00552
Organism: Streptomyces sp. Mg1 (Prokaryotes > Bacteria > Actinomycetota > Streptomyces)
Projected from a reference pathway through KEGG orthologs, so not all of it need apply to this organism.
Class: Metabolism > Glycan biosynthesis and metabolism

Reactions:
* di-trans,poly-cis-Undecaprenyl diphosphate => di-trans,poly-cis-Undecaprenyl phosphate. di-trans,poly-cis-Undecaprenyl diphosphate + H2O <=> di-trans,poly-cis-Undecaprenyl phosphate + Orthophosphate (R05627, EC 3.6.1.27). Catalysed by undecaprenyl-diphosphatase: M444_28355; undecaprenyl-diphosphatase: M444_16670.
* UDP-N-acetyl-D-glucosamine + di-trans,poly-cis-Undecaprenyl phosphate => N-Acetyl-alpha-D-glucosaminyl-diphospho-ditrans,octacis-undecaprenol. UDP-N-acetyl-D-glucosamine + di-trans,poly-cis-Undecaprenyl phosphate <=> N-Acetyl-alpha-D-glucosaminyl-diphospho-ditrans,octacis-undecaprenol + UMP (R12859, EC 2.7.8.33). Catalysed by UDP-GlcNAc:undecaprenyl-phosphate/decaprenyl-phosphate GlcNAc-1-phosphate transferase: M444_23510.
* CDP-glycerol + 4-O-[(2R)-1-Glycerophospho]-N-acetyl-beta-D-mannosaminyl-(1->4)-N-acetyl-alpha-D-glucosaminyl-diphospho-ditrans,octacis-undecaprenol => PolyGroP-WTA. n CDP-glycerol + 4-O-[(2R)-1-Glycerophospho]-N-acetyl-beta-D-mannosaminyl-(1->4)-N-acetyl-alpha-D-glucosaminyl-diphospho-ditrans,octacis-undecaprenol <=> n CMP + PolyGroP-WTA (R12861, EC 2.7.8.12). Catalysed by CDP-glycerol glycerophosphotransferase: M444_12660.
